Thiamine metabolism in Streptococcus pneumoniae EU NP03
Subsystem of AGORA2 Streptococcus pneumoniae EU NP03, a genome-scale metabolic model of Streptococcus pneumoniae EU NP03, version 2.01. It holds 9 reactions and 12 genes.

reaction | equation | compartment | EC | gene rule | PMID
THII: tRNA uracil 4-sulfurtransferase | Adenylyl-[ThiS protein] + S-sulfanylcysteine-[IscS protein] + Nicotinamide adenine dinucleotide phosphate - reduced ⇌ AMP + HS-[IscS protein] + Nicotinamide adenine dinucleotide phosphate + Thiocarboxy-[ThiS protein] | cytosol | - | 760879.3.848_15.peg | -
THZPSN: thiazole phosphate synthesis | ATP + L-cysteine + 1-deoxy-D-xylulose 5-phosphate + L-tyrosine → 4-Hydroxy-benzyl alcohol + 4-Methyl-5-(2-phosphoethyl)-thiazole + L-alanine + AMP + Carbon dioxide + Water + proton + Diphosphate | cytosol | - | unknown genes and CN66_RS08415 | -
TMPPP: thiamine-phosphate diphosphorylase | 2-Methyl-4-amino-5-hydroxymethylpyrimidine diphosphate + 4-Methyl-5-(2-phosphoethyl)-thiazole + proton → Diphosphate + Thiamin monophosphate | cytosol | 2.5.1.3 | CN66_RS06645 or CN66_RS06610 | -
TMPPP_1: Thiamine-phosphate diphosphorylase | 2-Methyl-4-amino-5-hydroxymethylpyrimidine diphosphate + 4-Methyl-5-[2-(phosphonooxy)ethyl]-1,3-thiazole-2-carboxylate + 2 proton ⇌ Carbon dioxide + Diphosphate + Thiamin monophosphate | cytosol | - | 760879.3.692_5.peg or 760879.3.699_5.peg | -
TMDPK: Thiamin Pyrophosphokinase (Ec 2.7.6.2) | ATP + Thiamin → AMP + proton + Thiamine diphosphate | cytosol | 2.7.6.2 | CN66_RS12535 | -
TMN: thiaminase | Water + Thiamin → 4-Amino-5-hydroxymethyl-2-methylpyrimidine + 4-Methyl-5-(2-hydroxyethyl)-thiazole + proton | cytosol | 3.5.99.2 | CN66_RS06630 | -
HMPK1: hydroxymethylpyrimidine kinase (ATP) | 4-Amino-5-hydroxymethyl-2-methylpyrimidine + ATP → 4-Amino-2-methyl-5-phosphomethylpyrimidine + ADP + proton | cytosol | 2.7.1.49 | CN66_RS06650 | -
PMPK: phosphomethylpyrimidine kinase | 4-Amino-2-methyl-5-phosphomethylpyrimidine + ATP → 2-Methyl-4-amino-5-hydroxymethylpyrimidine diphosphate + ADP | cytosol | 2.7.4.7 | 760879.3.700_18.peg | -
HETZK: hydroxyethylthiazole kinase | 4-Methyl-5-(2-hydroxyethyl)-thiazole + ATP → 4-Methyl-5-(2-phosphoethyl)-thiazole + ADP + proton | cytosol | 2.7.1.50 | CN66_RS06605 or CN66_RS06640 | -

Genes: CN66_RS06605, CN66_RS06640, CN66_RS06650, 760879.3.700_18.peg, 760879.3.848_15.peg, CN66_RS08415, CN66_RS12535, CN66_RS06630, CN66_RS06645, CN66_RS06610, 760879.3.692_5.peg, 760879.3.699_5.peg